filtered-Reactions.tbl (DriesClose/Validation-PaRMMoSaHN): ethanol degradation I
Organism: an organism or community that the file does not name
17 reactions and 5 genes.

- NAD + Ethanol <-> H+ + NADH + Acetaldehyde in the cytosol. Ethanol:NAD+ oxidoreductase (EC 1.1.1.1), encoded by EABAIN_11850.
- NAD + Glycerol <-> H+ + NADH + D-Glyceraldehyde in the cytosol. Glycerol:NAD+ oxidoreductase (EC 1.1.1.1), encoded by EABAIN_01540 or EABAIN_01890 or EABAIN_06590 or EABAIN_10490 or EABAIN_11850.
- NAD + Retinol <-> H+ + NADH + Retinal in the cytosol. Retinol:NAD+ oxidoreductase (EC 1.1.1.1), encoded by EABAIN_11850.
- H+ + NADH + Propanal <-> NAD + Optal in the cytosol. Propane-1,3-diol:NAD+ 1-oxidoreductase (EC 1.1.1.1), encoded by EABAIN_11850.
- NAD + 2-phenylethanol <-> H+ + NADH + alpha-Tolualdehyde in the cytosol. Phenylethylalcohol:NAD+ oxidoreductase (EC 1.1.1.1), encoded by EABAIN_11850.
- NAD + Tyrosol <-> H+ + NADH + 4-Hydroxyphenylacetaldehyde in the cytosol. 4-Hydroxyphenylethanol:NAD+ oxidoreductase (EC 1.1.1.1), encoded by EABAIN_11850.
- NAD + 5beta-Cholestane-3alpha,7alpha,26-triol <-> H+ + NADH + 3alpha,7alpha-Dihydroxy-5beta-cholestan-26-al in the cytosol. rxn03282 (EC 1.1.1.1), encoded by EABAIN_11850.
- NAD + 3,4-Dihydroxyphenylethyleneglycol <-> H+ + NADH + 3,4-Dihydroxymandelaldehyde in the cytosol. 3,4-Dihydroxyphenylethyleneglycol:NAD+ oxidoreductase (EC 1.1.1.1), encoded by EABAIN_11850.
- NAD + Isoamyl alcohol <-> H+ + NADH + 3-Methylbutanal in the cytosol. 3-Methylbutanol:NAD(P) oxidoreductase (EC 1.1.1.1), encoded by EABAIN_11850.
- NAD + 1-Naphthalenemethanol <-> H+ + NADH + 1-Naphthaldehyde in the cytosol. 1-hydroxymethylnaphthalene:NAD+ oxidoreductase (EC 1.1.1.1), encoded by EABAIN_11850.
- NAD + (2-Naphthyl)methanol <-> H+ + NADH + 2-Naphthaldehyde in the cytosol. (2-naphthyl)methanol:NAD+ oxidoreductase (EC 1.1.1.1), encoded by EABAIN_11850.
- H+ + NADH + Chloral hydrate -> H2O + NAD + Trichloroethanol in the cytosol. Trichloroethanol:NAD+ oxidoreductase (EC 1.1.1.1), encoded by EABAIN_11850.
- H+ + NADH + Aldophosphamide <-> NAD + Alcophosphamide in the cytosol. alcophosphamide:NAD+ oxidoreductase (EC 1.1.1.1), encoded by EABAIN_11850.
- NAD + 2-Phenyl-1,3-propanediol monocarbamate <-> H+ + NADH + 3-Carbamoyl-2-phenylpropionaldehyde in the cytosol. 2-phenyl-1,3-propanediol monocarbamate:NAD+ oxidoreductase (EC 1.1.1.1), encoded by EABAIN_11850.
- NAD + 4-Hydroxy-5-phenyltetrahydro-1,3-oxazin-2-one <-> H+ + NADH + 5-Phenyl-1,3-oxazinane-2,4-dione in the cytosol. 4-hydroxy-5-phenyltetrahydro-1,3-oxazin-2-one:NAD+ oxidoreductase (EC 1.1.1.1), encoded by EABAIN_11850.
- NAD + trans-3-Chloro-2-propene-1-ol <-> H+ + NADH + 3-Chloroallyl aldehyde in the cytosol. trans-3-Chloro-2-propene-1-ol:NAD+ oxidoreductase (EC 1.1.1.1), encoded by EABAIN_11850.
- NAD + cis-3-Chloro-2-propene-1-ol <-> H+ + NADH + cis-3-Chloroallyl aldehyde in the cytosol. cis-3-Chloro-2-propene-1-ol:NAD+ oxidoreductase (EC 1.1.1.1), encoded by EABAIN_11850.

Genes: EABAIN_11850, EABAIN_01540, EABAIN_01890, EABAIN_06590, EABAIN_10490